Cardiolipin Biosynthesis CL(20:4(5Z,8Z,11Z,14Z)/16:1(9Z)/20:4(5Z,8Z,11Z,14Z)/20:4(5Z,8Z,11Z,14Z)) (SMP0072014, PW073030)

Organism: Mus musculus
Category: Metabolic

Summary
Cardiolipin (CL) is an important component of the inner mitochondrial membrane where it constitutes about 20% of the total lipid composition. It is essential for the optimal function of numerous enzymes that are involved in mitochondrial energy metabolism (Wikipedia). Cardiolipin biosynthesis occurs mainly in the mitochondria, but there also exists an alternative synthesis route for CDP-diacylglycerol that takes place in the endoplasmic reticulum. This second route may supplement this pathway. All membrane-localized enzymes are coloured dark green in the image. First, dihydroxyacetone phosphate (or glycerone phosphate) from glycolysis is used by the cytosolic enzyme glycerol-3-phosphate dehydrogenase [NAD(+)] to synthesize sn-glycerol 3-phosphate. Second, the mitochondrial outer membrane enzyme glycerol-3-phosphate acyltransferase esterifies an acyl-group to the sn-1 position of sn-glycerol 3-phosphate to form 1-acyl-sn-glycerol 3-phosphate (lysophosphatidic acid or LPA). Third, the enzyme 1-acyl-sn-glycerol-3-phosphate acyltransferase converts LPA into phosphatidic acid (PA or 1,2-diacyl-sn-glycerol 3-phosphate) by esterifying an acyl-group to the sn-2 position of the glycerol backbone. PA is then transferred to the inner mitochondrial membrane to continue cardiolipin synthesis. Fourth, magnesium-dependent phosphatidate cytidylyltransferase catalyzes the conversion of PA into CDP-diacylglycerol. Fifth, CDP-diacylglycerol--glycerol-3-phosphate 3-phosphatidyltransferase synthesizes phosphatidylglycerophosphate (PGP). Sixth, phosphatidylglycerophosphatase and protein-tyrosine phosphatase dephosphorylates PGP to form phosphatidylglycerol (PG). Last, cardiolipin synthase catalyzes the synthesis of cardiolipin by transferring a phosphatidyl group from a second CDP-diacylglycerol to PG. It requires a divalent metal cation cofactor.

Steps
1. NADH + Dihydroxyacetone phosphate + Hydrogen Ion => NAD + Glycerol 3-phosphate; catalysed by Glycerol-3-phosphate dehydrogenase [NAD(+)], cytoplasmic (Gpd1)
2. Arachidonyl-CoA + Glycerol 3-phosphate => Coenzyme A + LPA(20:4(5Z,8Z,11Z,14Z)/0:0); catalysed by Glycerol-3-phosphate acyltransferase 1, mitochondrial (Gpam)
3. LPA(20:4(5Z,8Z,11Z,14Z)/0:0) + Palmitoleyl-CoA => Coenzyme A + PA(20:4(5Z,8Z,11Z,14Z)/16:1(9Z)); catalysed by 1-acyl-sn-glycerol-3-phosphate acyltransferase epsilon (Agpat5)
4. Transport: PA(20:4(5Z,8Z,11Z,14Z)/16:1(9Z)) [Mitochondrial Outer Membrane] => PA(20:4(5Z,8Z,11Z,14Z)/16:1(9Z)) [Mitochondrial Inner Membrane]
5. Cytidine triphosphate + PA(20:4(5Z,8Z,11Z,14Z)/16:1(9Z)) => Pyrophosphate + CDP-DG(20:4(5Z,8Z,11Z,14Z)/16:1(9Z)); catalysed by Phosphatidate cytidylyltransferase 2 (Cds2); EC 2.7.7.41
6. Glycerol 3-phosphate + CDP-DG(20:4(5Z,8Z,11Z,14Z)/16:1(9Z)) => Cytidine monophosphate + PGP(20:4(5Z,8Z,11Z,14Z)/16:1(9Z)); catalysed by CDP-diacylglycerol--glycerol-3-phosphate 3-phosphatidyltransferase, mitochondrial (Pgs1); EC 2.7.8.5
7. Water + PGP(20:4(5Z,8Z,11Z,14Z)/16:1(9Z)) => PG(20:4(5Z,8Z,11Z,14Z)/16:1(9Z)) + Phosphate; catalysed by Phosphatidylglycerophosphatase and protein-tyrosine phosphatase 1 (Ptpmt1)
8. PG(20:4(5Z,8Z,11Z,14Z)/16:1(9Z)) + CDP-DG(20:4(5Z,8Z,11Z,14Z)/20:4(5Z,8Z,11Z,14Z)) => Cytidine monophosphate + CL(20:4(5Z,8Z,11Z,14Z)/16:1(9Z)/20:4(5Z,8Z,11Z,14Z)/20:4(5Z,8Z,11Z,14Z)); catalysed by Cardiolipin synthase (CMP-forming) (Crls1)

Linked pathways
Glycolysis via Dihydroxyacetone phosphate

Proteins
Glycerol-3-phosphate acyltransferase 1, mitochondrial (Gpam, Q61586); Phosphatidylglycerophosphatase and protein-tyrosine phosphatase 1 (Ptpmt1, Q66GT5); CDP-diacylglycerol--glycerol-3-phosphate 3-phosphatidyltransferase, mitochondrial (Pgs1, Q8BHF7); Phosphatidate cytidylyltransferase 2 (Cds2, Q99L43); 1-acyl-sn-glycerol-3-phosphate acyltransferase epsilon (Agpat5, Q9D1E8); Cardiolipin synthase (CMP-forming) (Crls1, Q80ZM8); Glycerol-3-phosphate dehydrogenase [NAD(+)], cytoplasmic (Gpd1, P13707)

Metabolites
Arachidonyl-CoA; CDP-DG(20:4(5Z,8Z,11Z,14Z)/16:1(9Z)); CDP-DG(20:4(5Z,8Z,11Z,14Z)/20:4(5Z,8Z,11Z,14Z)); CL(20:4(5Z,8Z,11Z,14Z)/16:1(9Z)/20:4(5Z,8Z,11Z,14Z)/20:4(5Z,8Z,11Z,14Z)); Coenzyme A; Cytidine monophosphate; Cytidine triphosphate; Dihydroxyacetone phosphate; Glycerol 3-phosphate; Hydrogen Ion; LPA(20:4(5Z,8Z,11Z,14Z)/0:0); NAD; NADH; PA(20:4(5Z,8Z,11Z,14Z)/16:1(9Z)); PG(20:4(5Z,8Z,11Z,14Z)/16:1(9Z)); PGP(20:4(5Z,8Z,11Z,14Z)/16:1(9Z)); Palmitoleyl-CoA; Phosphate; Pyrophosphate; Water